Exchange and demand reactions in Mycoplasma mobile 163K
Subsystem of KBase model GCF_000008365.1, a genome-scale metabolic model of Mycoplasma mobile 163K. It holds 58 reactions.

Boundary reactions, extracellular space, leaves the system: CO2; Gly-Gln; Gly-Tyr; Gly-Phe; Amylotriose; ala-L-asp-L; Gly-Leu; Gly-Cys; ala-L-glu-L; Salicin; Sorbitol; Dulcose; D-Mannose; gly-glu-L; D-Mannitol; Sucrose; met-L-ala-L; Maltose; Ala-His; Ursin; Gly-Met; Cys-Gly; Spermidine; Formate; ala-L-Thr-L; Maltohexaose; Ala-Gln; gly-pro-L; L-alanylglycine; Ala-Leu; chromate; Glycerol; gly-asn-L; GLUM; gly-asp-L; Putrescine; L-Arabinose; N-Acetyl-D-glucosamine; TRHL; D-Fructose.
Boundary reactions, extracellular space, both ways: Co2+; Mg; Zn2+; Mn2+; Cl-; fe3; D-Glucose; NH3; Phosphate; Ca2+; K+; O2; H+; H2O; Cu2+; Sulfate.
Boundary reactions, cytosol, leaves the system: glycogen(n-1); Biomass.